De Novo Triacylglycerol Biosynthesis TG(20:0/20:3(8Z,11Z,14Z)/20:3(8Z,11Z,14Z)) (SMP0091518, PW092539)

Organism: Rattus norvegicus
Category: Metabolic

Summary
A triglyceride (TG, triacylglycerol, TAG, or triacylglyceride) is an ester derived from glycerol and three fatty acids. Triglycerides are the main constituents of body fat in humans and other animals, as well as vegetable fat. They are also present in the blood to enable the bidirectional transference of adipose fat and blood glucose from the liver, and are a major component of human skin oils (Wikipedia). De novo biosynthesis of triglycerides is also known as the phosphatidic acid pathway, and it is mainly associated with the liver and adipose tissue. All membrane-localized enzymes are coloured dark green in the image. First, dihydroxyacetone phosphate (or glycerone phosphate) from glycolysis is used by the cytosolic enzyme glycerol-3-phosphate dehydrogenase [NAD(+)] to synthesize sn-glycerol 3-phosphate. Second, the mitochondrial outer membrane enzyme glycerol-3-phosphate acyltransferase esterifies an acyl-group to the sn-1 position of sn-glycerol 3-phosphate to form 1-acyl-sn-glycerol 3-phosphate (lysophosphatidic acid or LPA). The next three steps are localized to the endoplasmic reticulum membrane. The enzyme 1-acyl-sn-glycerol-3-phosphate acyltransferase converts LPA into phosphatidic acid (1,2-diacyl-sn-glycerol 3-phosphate) by esterifying an acyl-group to the sn-2 position of the glycerol backbone. Next, magnesium-dependent phosphatidate phosphatase catalyzes the conversion of phosphatidic acid into diacylglycerol. Last, the enzyme diacylglycerol O-acyltransferase synthesizes triacylglycerol from diacylglycerol and a fatty acyl-CoA.

Reactions
1. NADH + Dihydroxyacetone phosphate + Hydrogen Ion => NAD + Glycerol 3-phosphate; catalysed by Glycerol-3-phosphate dehydrogenase [NAD(+)], cytoplasmic (Gpd1l)
2. Eicosanoyl-CoA + Glycerol 3-phosphate => Coenzyme A + LPA(20:0/0:0); catalysed by Glycerol-3-phosphate acyltransferase 2, mitochondrial (Gpat2)
3. Transport: LPA(20:0/0:0) [Mitochondrial Outer Membrane] => LPA(20:0/0:0) [Endoplasmic Reticulum Membrane]
4. LPA(20:0/0:0) + Dihomo-gamma-Linolenoyl-CoA => Coenzyme A + PA(20:0/20:3(8Z,11Z,14Z)); catalysed by 1-acylglycerol-3-phosphate O-acyltransferase 1
5. Water + PA(20:0/20:3(8Z,11Z,14Z)) => DG(20:0/20:3(8Z,11Z,14Z)/0:0) + Phosphate; catalysed by Lipin 2
6. DG(20:0/20:3(8Z,11Z,14Z)/0:0) + Dihomo-gamma-Linolenoyl-CoA => Coenzyme A + TG(20:0/20:3(8Z,11Z,14Z)/20:3(8Z,11Z,14Z)); catalysed by Diacylglycerol O-acyltransferase (Dgat1)

Linked pathways
Glycolysis via Dihydroxyacetone phosphate

Proteins
Glycerol-3-phosphate dehydrogenase [NAD(+)] (Gpd1l, D3ZAP9); Glycerol-3-phosphate acyltransferase 2, mitochondrial (Gpat2, D3ZI76); 1-acylglycerol-3-phosphate O-acyltransferase 1; Lipin 2; Diacylglycerol O-acyltransferase 1 (Dgat1, Q9ERM3)

Metabolites
Coenzyme A; DG(20:0/20:3(8Z,11Z,14Z)/0:0); Dihomo-gamma-Linolenoyl-CoA; Dihydroxyacetone phosphate; Eicosanoyl-CoA; Glycerol 3-phosphate; Hydrogen Ion; LPA(20:0/0:0); NAD; NADH; PA(20:0/20:3(8Z,11Z,14Z)); Phosphate; TG(20:0/20:3(8Z,11Z,14Z)/20:3(8Z,11Z,14Z)); Water